Sphingolipid metabolism in Bacteroides thetaiotaomicron (strain ATCC 29148 / DSM 2079 / NCTC 10582 / E50 / VPI-5482)
Subsystem of Path2Models BMID000000141726, a genome-scale metabolic model of Bacteroides thetaiotaomicron (strain ATCC 29148 / DSM 2079 / NCTC 10582 / E50 / VPI-5482). It holds 7 reactions and 16 genes.
The model assigns no subsystems; reactions are grouped by the KEGG pathway of their KEGG reaction, so a group may be only a fragment of its pathway. Arrows are two-way because the pipeline did not curate directions.

1. Digalactosylceramide galactohydrolase (MNXR54757_i), EC 3.2.1.22
   H2O + lactosyl-N-acylsphingosine <-> D-galactosyl-N-acylsphingosine + D-galactopyranose  (intracellular)
   Genes: BT_2851 or BT_3065 or BT_3131 or BT_3133

2. Acylneuraminyl hydrolase (MNXR15527_i), EC 3.2.1.18
   H2O + GM4 <-> H(+) + N-acetylneuraminate + D-galactosyl-N-acylsphingosine  (intracellular)
   Genes: BT_0455

3. Sulfatide sulfohydrolase (MNXR6417_i), EC 3.1.6.1, 3.1.6.8
   2 H(+) + D-galactosyl-N-acylsphingosine + sulfate <-> galactosylceramide sulfate + H2O  (intracellular)
   Genes: BT_3093 or BT_3488

4. R06099 (MNXR59478_i), EC 3.2.1.23
   H2O + lactosyl-N-acylsphingosine <-> beta-D-glucosyl-(1<->1)-ceramide + D-galactopyranose  (intracellular)
   Genes: BT_0461 or BT_0983 or BT_0993 or BT_1626 or BT_3340 or BT_4050 or BT_4241 or BT_4667

5. D-Glucosyl-N-acylsphingosine glucohydrolase (MNXR14480_i), EC 3.2.1.45, 3.2.1.62
   H2O + beta-D-glucosyl-(1<->1)-ceramide <-> N-acylsphingosine + D-glucopyranose  (intracellular)
   Genes: BT_3312

6. UDP-glucose:N-acylsphingosine D-glucosyltransferase (MNXR56950_i), EC 2.4.1.80
   H(+) + UDP + beta-D-glucosyl-(1<->1)-ceramide <-> N-acylsphingosine + UDP-D-glucose(2-)  (intracellular)
   Genes: BT_3312

7. UDP-galactose:beta-D-glucosyl-(1<->1)-ceramide beta-1,4-galactosyltransferase (MNXR57570_i), EC 2.4.1.274, 2.4.1.275
   H(+) + UDP + lactosyl-N-acylsphingosine <-> beta-D-glucosyl-(1<->1)-ceramide + UDP-alpha-D-galactose  (intracellular)
   Genes: BT_0461 or BT_0983 or BT_0993 or BT_1626 or BT_3340 or BT_4050 or BT_4241 or BT_4667